One subsystem of KBase model GCF_000183345.1, a genome-scale metabolic model of Escherichia coli O83:H1 str. NRG 857C: 13 reactions and 9 genes.
The model file names no subsystems; reactions are grouped by the subsystem or pathway that their identifiers have in BiGG, VMH, KEGG or MetaCyc, so a group may be only a fragment of its pathway.

1. dimethyallyl diphosphate:NADP+ oxidoreductase, EC 1.17.1.2
   NADPH + H+ + 1-Hydroxy-2-methyl-2-butenyl 4-diphosphate => H2O + NADP + DMAPP  (cytosol)
   Genes: NRG857_00140
   KEGG R07219

2. Isopentenyl-diphosphate delta3-delta2-isomerase, EC 5.3.3.2
   Isopentenyldiphosphate <=> DMAPP  (cytosol)
   Genes: NRG857_14180
   KEGG R01123

3. Dimethylallyl-diphosphate:isopentenyl-diphosphate, EC 2.5.1.1
   Isopentenyldiphosphate + DMAPP => PPi + H+ + Geranyldiphosphate  (cytosol)
   Genes: NRG857_15805 and NRG857_01980
   KEGG R01658

4. Geranyl-diphosphate:isopentenyl-diphosphate geranyltrans-transferase, EC 2.5.1.10
   Isopentenyldiphosphate + Geranyldiphosphate => PPi + H+ + Farnesyldiphosphate  (cytosol)
   Genes: NRG857_15805 and NRG857_01980
   KEGG R02003

5. trans,trans-Farnesyl-diphosphate:isopentenyl-diphosphate farnesyltranstransferase, EC 2.5.1.29
   Isopentenyldiphosphate + Farnesyldiphosphate => PPi + H+ + Geranylgeranyl diphosphate  (cytosol)
   Genes: NRG857_15805
   KEGG R02061

6. Undecaprenyl diphosphate synthase, EC 2.5.1.31
   8 Isopentenyldiphosphate + Farnesyldiphosphate <=> 8 PPi + 8 H+ + Bactoprenyl diphosphate  (cytosol)
   Genes: NRG857_00890

7. 1-Deoxy-D-xylulose-5-phosphate isomeroreductase, EC 1.1.1.267
   NADP + 2-C-methyl-D-erythritol4-phosphate <=> NADPH + H+ + 1-deoxy-D-xylulose5-phosphate  (cytosol)
   Genes: NRG857_00885
   KEGG R05688

8. 1-hydroxy-2-methyl-2-(E)-butenyl 4-diphosphate reductase (dmpp), EC 1.17.1.2
   NADH + H+ + 1-Hydroxy-2-methyl-2-butenyl 4-diphosphate => H2O + NAD + DMAPP  (cytosol)
   Genes: NRG857_00140
   KEGG R08210

9. isopentenyl-diphosphate:NAD+ oxidoreductase, EC 1.17.1.2
   NADH + H+ + 1-Hydroxy-2-methyl-2-butenyl 4-diphosphate => H2O + NAD + Isopentenyldiphosphate  (cytosol)
   Genes: NRG857_00140
   KEGG R08209

10. CTP: 2-C-Methyl-D-erythritol 4-phosphate cytidylyltransferase, EC 2.7.7.60
   CTP + 2-C-methyl-D-erythritol4-phosphate <=> PPi + 4--cytidine5-diphospho-2-C-methyl-D-erythritol  (cytosol)
   Genes: NRG857_13465
   KEGG R05633

11. ATP:4-(Cytidine 5'-diphospho)-2-C-methyl-D-erythritol 2-phosphotransferase, EC 2.7.1.148
   ATP + 4--cytidine5-diphospho-2-C-methyl-D-erythritol <=> ADP + H+ + 2-phospho-4--cytidine5-diphospho-2-C-methyl-D-erythritol  (cytosol)
   Genes: NRG857_06185
   KEGG R05634

12. 2-Phospho-4-(cytidine 5'-diphospho)-2-C-methyl-D-erythritol CMP-lyase (cyclizing), EC 4.6.1.12
   2-phospho-4--cytidine5-diphospho-2-C-methyl-D-erythritol <=> CMP + 2-C-methyl-D-erythritol2-4-cyclodiphosphate  (cytosol)
   Genes: NRG857_13460
   KEGG R05637

13. isopentenyl-diphosphate:NAD(P)+ oxidoreductase, EC 1.17.1.2
   NADPH + H+ + 1-Hydroxy-2-methyl-2-butenyl 4-diphosphate => H2O + NADP + Isopentenyldiphosphate  (cytosol)
   Genes: NRG857_00140
   KEGG R05884

Genes: NRG857_00140, NRG857_15805, NRG857_00885, NRG857_14180, NRG857_13460, NRG857_06185, NRG857_13465, NRG857_01980, NRG857_00890

Subsystem: Terpenoid backbone biosynthesis